GCF_000203855.3_ASM20385v3_genomic (zimmmermann-kogadeeva-group/GEMsembler): mevalonate pathway II (archaea)
Organism: an organism or community that the file does not name
7 reactions and 4 genes.

- 2 Acetyl-CoA <-> CoA + Acetoacetyl-CoA in the cytosol. Acetyl-CoA:acetyl-CoA C-acetyltransferase (EC 2.3.1.16, 2.3.1.9), no gene assigned.
- H2O + Acetyl-CoA + Acetoacetyl-CoA -> H+ + CoA + HMG-CoA in the cytosol. acetyl-CoA:acetoacetyl-CoA C-acetyltransferase (thioester-hydrolysing, carboxymethyl-forming) (EC 2.3.3.10, 4.1.3.5), encoded by NC_004567.2_1866872_1865721.
- 2 H+ + 2 NADPH + HMG-CoA -> 2 NADP + CoA + Mevalonic acid in the cytosol. (R)-Mevalonate:NADP+ oxidoreductase (CoA acylating) (EC 1.1.1.34), encoded by NC_004567.2_401630_402781.
- ATP + Mevalonic acid -> H+ + ADP + 5-phosphomevalonate in the cytosol. ATP:(R)-mevalonate 5-phosphotransferase (EC 2.7.1.36), encoded by NC_004567.2_1574011_1573106.
- Isopentenyldiphosphate <-> DMAPP in the cytosol. Isopentenyl-diphosphate delta3-delta2-isomerase (EC 5.3.3.2), encoded by NC_004567.2_1570859_1569909.
- Acetyl-CoA + Butyryl-CoA <-> CoA + 3-Oxohexanoyl-CoA in the cytosol. butanoyl-CoA:acetyl-CoA C-butanoyltransferase (EC 2.3.1.16, 2.3.1.9), no gene assigned.
- Isopentenyl phosphate <-> DMAP in the cytosol. Isopentenyl phosphate isomerase (EC 5.3.3.2), encoded by NC_004567.2_1570859_1569909.

Genes: NC_004567.2_1570859_1569909, NC_004567.2_1866872_1865721, NC_004567.2_401630_402781, NC_004567.2_1574011_1573106